76856.6 (emmamglass/Bacterial_Pathogens_GENRE_Database): Aminobenzoate degradation
Organism: Fusobacterium nucleatum subsp. nucleatum
5 reactions and 9 genes.
The model file names no subsystems; reactions are grouped by the subsystem or pathway that their identifiers have in BiGG, VMH, KEGG or MetaCyc, so a group may be only a fragment of its pathway.
The model names genes by KEGG entries, such as fmo:C4N19_04930. These are probably homologs, not this organism's own genes.

1. 3-hydroxy-5-oxohexanoyl-CoA:acetate CoA-transferase, EC 2.8.3.-, 2.8.3.8
   3-Hydroxy-5-oxohexanoate + Acetyl-CoA ⇌ 3-Hydroxy-5-oxohexanoyl-CoA + Acetate  (cytosol)
   Genes: fmo:C4N19_04930 or fnu:FN1857 or arf:AR1Y2_0564 or fnu:FN1856

2. Acylamide aminohydrolase, EC 3.5.1.4
   Benzamide + H2O → NH3 + Benzoate  (cytosol)
   Genes: vei:Veis_0353 or lagg:B0E33_10030

3. 4-Nitrophenylphosphatase, EC 3.1.3.1, 3.1.3.2, 3.1.3.41
   4-Nitrophenyl phosphate + H2O ⇌ PNP + Phosphate  (cytosol)
   Genes: fnu:FN0048 or fhw:RN87_09595

4. rxn06609, EC 1.1.99.31
   (S)-4-Hydroxymandelate + A ⇌ 4-Hydroxybenzoylformate + AH2  (cytosol)
   Genes: bhm:D558_0941

5. (S)-2-Hydroxy-2-Phenylacetate:Acceptor 2-Oxidoreductase, EC 1.1.99.31
   (S)-Mandelate + FMN ⇌ Benzoylformate + FMNH2  (cytosol)
   Genes: bhm:D558_0941

Genes: fmo:C4N19_04930, fnu:FN1857, arf:AR1Y2_0564, fnu:FN1856, vei:Veis_0353, lagg:B0E33_10030, fnu:FN0048, fhw:RN87_09595, bhm:D558_0941